A KEGG organism pathway
Organism: Brevundimonas pondensis (Prokaryotes > Bacteria > Alphaproteobacteria > Brevundimonas)
Genes are placed on KEGG's reference pathway by orthology. The organism may not use every step.

[Reaction sequence 1 (genes listed for only part of it)]
1. GTP => Formamidopyrimidine nucleoside triphosphate. GTP + H2O <=> Formamidopyrimidine nucleoside triphosphate (R00428, EC 3.5.4.16). Catalysed by GTP cyclohydrolase IA: folE (IFE19_03635), folE (IFE19_12575).
2. Formamidopyrimidine nucleoside triphosphate => 2,5-Diaminopyrimidine nucleoside triphosphate. Formamidopyrimidine nucleoside triphosphate + H2O <=> 2,5-Diaminopyrimidine nucleoside triphosphate + Formate (R05046, EC 3.5.4.16). Catalysed by GTP cyclohydrolase IA: folE.
3. 2,5-Diaminopyrimidine nucleoside triphosphate <=> 2,5-Diamino-6-(5'-triphosphoryl-3',4'-trihydroxy-2'-oxopentyl)-amino-4-oxopyrimidine (R05048, EC 3.5.4.16). Catalysed by GTP cyclohydrolase IA: folE.
4. 2,5-Diamino-6-(5'-triphosphoryl-3',4'-trihydroxy-2'-oxopentyl)-amino-4-oxopyrimidine => 7,8-Dihydroneopterin 3'-triphosphate. 7,8-Dihydroneopterin 3'-triphosphate + H2O <=> 2,5-Diamino-6-(5'-triphosphoryl-3',4'-trihydroxy-2'-oxopentyl)-amino-4-oxopyrimidine (R04639, EC 3.5.4.16). Catalysed by GTP cyclohydrolase IA: folE.
5. 7,8-Dihydroneopterin 3'-triphosphate => Dihydroneopterin phosphate. Reaction R04638. No gene is listed for this step.
6. Dihydroneopterin phosphate => 7,8-Dihydroneopterin. Reaction R04621. No gene is listed for this step.
Alternative to steps 5-6: 7,8-Dihydroneopterin 3'-triphosphate => 7,8-Dihydroneopterin. 7,8-Dihydroneopterin 3'-triphosphate + 3 H2O <=> 7,8-Dihydroneopterin + 3 Orthophosphate (R04620, EC 3.1.3.1). Catalysed by alkaline phosphatase D: IFE19_08505.
7. 7,8-Dihydroneopterin => 6-(Hydroxymethyl)-7,8-dihydropterin. 7,8-Dihydroneopterin <=> Glycolaldehyde + 6-(Hydroxymethyl)-7,8-dihydropterin (R03504, EC 4.1.2.25). Catalysed by 7,8-dihydroneopterin aldolase/epimerase/oxygenase: IFE19_02290, folB (IFE19_02305).
8. 6-(Hydroxymethyl)-7,8-dihydropterin => 6-Hydroxymethyl-7,8-dihydropterin diphosphate. ATP + 6-(Hydroxymethyl)-7,8-dihydropterin <=> AMP + 6-Hydroxymethyl-7,8-dihydropterin diphosphate (R03503, EC 2.7.6.3). Catalysed by 2-amino-4-hydroxy-6-hydroxymethyldihydropteridine diphosphokinase: folK (IFE19_07090).
9. From the product of step 7: 6-(Hydroxymethyl)-7,8-dihydropterin => Dihydropteroate. 6-(Hydroxymethyl)-7,8-dihydropterin + 4-Aminobenzoate <=> Dihydropteroate + H2O (R03066, EC 2.5.1.15). Catalysed by dihydropteroate synthase: folP (IFE19_02615).
10. From the product of step 8: 6-Hydroxymethyl-7,8-dihydropterin diphosphate => Dihydropteroate. 6-Hydroxymethyl-7,8-dihydropterin diphosphate + 4-Aminobenzoate <=> Diphosphate + Dihydropteroate (R03067, EC 2.5.1.15). Catalysed by dihydropteroate synthase: folP.
11. Dihydropteroate => Dihydrofolate. ATP + Dihydropteroate + L-Glutamate <=> ADP + Orthophosphate + Dihydrofolate (R02237, EC 6.3.2.12, 6.3.2.17). Catalysed by dihydrofolate synthase / folylpolyglutamate synthase: IFE19_00100.
12. Dihydrofolate <=> Tetrahydrofolate. Tetrahydrofolate + NAD+ <=> Dihydrofolate + NADH + H+ (R00936, EC 1.5.1.3). Catalysed by dihydrofolate reductase: IFE19_08695. Alternatively: Tetrahydrofolate + NADP+ <=> Dihydrofolate + NADPH + H+ (R00939, EC 1.5.1.3). Catalysed by dihydrofolate reductase: IFE19_08695.

[Reaction sequence 2]
1. UMP <=> UDP. ATP + UMP <=> ADP + UDP (R00158, EC 2.7.4.22). Catalysed by uridylate kinase: IFE19_09125.
2. UDP <=> UTP. ATP + UDP <=> ADP + UTP (R00156, EC 2.7.4.6). Catalysed by nucleoside-diphosphate kinase: ndk (IFE19_06945).
3. UTP => CTP. ATP + UTP + Ammonia <=> ADP + Orthophosphate + CTP (R00571, EC 6.3.4.2). Catalysed by CTP synthase: IFE19_08890. Alternatively: ATP + UTP + L-Glutamine + H2O <=> ADP + Orthophosphate + CTP + L-Glutamate (R00573, EC 6.3.4.2). Catalysed by CTP synthase: IFE19_08890.
4. CTP <=> CDP. ATP + CDP <=> ADP + CTP (R00570, EC 2.7.4.6). Catalysed by nucleoside-diphosphate kinase: ndk.

[Reaction sequence 3]
1. L-Aspartate => Iminoaspartate. L-Aspartate + Oxygen <=> Iminoaspartate + Hydrogen peroxide (R00481, EC 1.4.3.16). Catalysed by L-aspartate oxidase: IFE19_13870.
2. Iminoaspartate => Quinolinate. Quinolinate + 2 H2O + Orthophosphate <=> Iminoaspartate + Glycerone phosphate (R04292, EC 2.5.1.72). Catalysed by quinolinate synthase: nadA (IFE19_13880).
3. Quinolinate => Nicotinate D-ribonucleotide. Nicotinate D-ribonucleotide + Diphosphate + CO2 <=> Quinolinate + 5-Phospho-alpha-D-ribose 1-diphosphate (R03348, EC 2.4.2.19). Catalysed by nicotinate-nucleotide pyrophosphorylase (carboxylating): nadC (IFE19_13865).
4. Nicotinate D-ribonucleotide => Deamino-NAD+. ATP + Nicotinate D-ribonucleotide <=> Diphosphate + Deamino-NAD+ (R03005, EC 2.7.7.18). Catalysed by nicotinate-nucleotide adenylyltransferase: IFE19_00665.
5. Deamino-NAD+ => NAD+. ATP + Deamino-NAD+ + L-Glutamine + H2O <=> AMP + Diphosphate + NAD+ + L-Glutamate (R00257, EC 6.3.5.1). Catalysed by NAD+ synthase (glutamine-hydrolysing): IFE19_16255.

[Reaction sequence 4]
1. Pantothenate => D-4'-Phosphopantothenate. ATP + Pantothenate <=> ADP + D-4'-Phosphopantothenate (R03018, EC 2.7.1.33). Catalysed by type III pantothenate kinase: IFE19_09220.
2. D-4'-Phosphopantothenate => (R)-4'-Phosphopantothenoyl-L-cysteine. CTP + D-4'-Phosphopantothenate + L-Cysteine <=> CMP + Diphosphate + (R)-4'-Phosphopantothenoyl-L-cysteine (R04231, EC 6.3.2.5). Catalysed by phosphopantothenoylcysteine decarboxylase / phosphopantothenate---cysteine ligase: coaBC (IFE19_16040).
3. (R)-4'-Phosphopantothenoyl-L-cysteine => Pantetheine 4'-phosphate. (R)-4'-Phosphopantothenoyl-L-cysteine <=> Pantetheine 4'-phosphate + CO2 (R03269, EC 4.1.1.36). Catalysed by phosphopantothenoylcysteine decarboxylase / phosphopantothenate---cysteine ligase: coaBC.
4. Pantetheine 4'-phosphate => Dephospho-CoA. ATP + Pantetheine 4'-phosphate <=> Diphosphate + Dephospho-CoA (R03035, EC 2.7.7.3). Catalysed by pantetheine-phosphate adenylyltransferase: coaD (IFE19_10815).
5. Dephospho-CoA => CoA. ATP + Dephospho-CoA <=> ADP + CoA (R00130, EC 2.7.1.24). Catalysed by dephospho-CoA kinase: IFE19_16600.

[Reaction sequence 5]
1. IMP => N6-(1,2-Dicarboxyethyl)-AMP. GTP + IMP + L-Aspartate <=> GDP + Orthophosphate + N6-(1,2-Dicarboxyethyl)-AMP (R01135, EC 6.3.4.4). Catalysed by adenylosuccinate synthase: IFE19_12305.
2. N6-(1,2-Dicarboxyethyl)-AMP => AMP. N6-(1,2-Dicarboxyethyl)-AMP <=> Fumarate + AMP (R01083, EC 4.3.2.2). Catalysed by adenylosuccinate lyase: IFE19_12105.
3. AMP => ADP. ATP + AMP <=> 2 ADP (R00127, EC 2.7.4.3). Catalysed by adenylate kinase: IFE19_06050.
4. ADP => ATP. ATP + NDP <=> ADP + Nucleoside triphosphate (R00331, EC 2.7.4.6). Catalysed by nucleoside-diphosphate kinase: ndk.

[Reaction sequence 6]
1. Octanoyl-[acp] => [Lipoyl-carrier protein E2]-N6-octanoyl-L-lysine. Octanoyl-[acp] + Lipoyl-carrier protein E2 <=> [Lipoyl-carrier protein E2]-N6-octanoyl-L-lysine + Acyl-carrier protein (R12427, EC 2.3.1.181). Catalysed by lipoyl(octanoyl) transferase: lipB (IFE19_05565).
2. [Lipoyl-carrier protein E2]-N6-octanoyl-L-lysine => Enzyme N6-(dihydrolipoyl)lysine. [Lipoyl-carrier protein E2]-N6-octanoyl-L-lysine + [Fe-S] cluster scaffold protein carrying a [4Fe-4S]2+ cluster + 2 S-Adenosyl-L-methionine + 2 Reduced [2Fe-2S] ferredoxin + 8 H+ <=> Enzyme N6-(dihydrolipoyl)lysine + [Fe-S] cluster scaffold protein + 2 Hydrogen sulfide + 4 Fe2+ + 2 L-Methionine + 2 5'-Deoxyadenosine + 2 Oxidized [2Fe-2S] ferredoxin (R12423, EC 2.8.1.8). Catalysed by lipoyl synthase: lipA (IFE19_08215).
3. From the substrate of step 1: Octanoyl-[acp] => [Glycine cleavage system H]-N6-octanoyl-L-lysine. Octanoyl-[acp] + Glycine cleavage system H <=> [Glycine cleavage system H]-N6-octanoyl-L-lysine + Acyl-carrier protein (R12428, EC 2.3.1.181). Catalysed by lipoyl(octanoyl) transferase: lipB.
4. [Glycine cleavage system H]-N6-octanoyl-L-lysine => Dihydrolipoylprotein. [Glycine cleavage system H]-N6-octanoyl-L-lysine + [Fe-S] cluster scaffold protein carrying a [4Fe-4S]2+ cluster + 2 S-Adenosyl-L-methionine + 2 Reduced [2Fe-2S] ferredoxin + 8 H+ <=> Dihydrolipoylprotein + [Fe-S] cluster scaffold protein + 2 Hydrogen sulfide + 4 Fe2+ + 2 L-Methionine + 2 5'-Deoxyadenosine + 2 Oxidized [2Fe-2S] ferredoxin (R12424, EC 2.8.1.8). Catalysed by lipoyl synthase: lipA.

[Reaction sequence 7]
1. L-Glutamate => gamma-L-Glutamyl-L-cysteine. ATP + L-Glutamate + L-Cysteine <=> ADP + Orthophosphate + gamma-L-Glutamyl-L-cysteine (R00894, EC 6.3.2.2). Catalysed by glutamate---cysteine ligase: IFE19_14020.
2. gamma-L-Glutamyl-L-cysteine => Glutathione. ATP + gamma-L-Glutamyl-L-cysteine + Glycine <=> ADP + Orthophosphate + Glutathione (R00497, EC 6.3.2.3). Catalysed by glutathione synthase: gshB (IFE19_16810).

[Reaction sequence 8 (genes listed for only part of it)]
1. GTP => 2,5-Diamino-6-(5-phospho-D-ribosylamino)pyrimidin-4(3H)-one. GTP + 4 H2O <=> Formate + 2,5-Diamino-6-(5-phospho-D-ribosylamino)pyrimidin-4(3H)-one + 2 Orthophosphate (R00425, EC 3.5.4.25). Catalysed by 3,4-dihydroxy 2-butanone 4-phosphate synthase / GTP cyclohydrolase II: ribB (IFE19_10230).
2. 2,5-Diamino-6-(5-phospho-D-ribosylamino)pyrimidin-4(3H)-one => 5-Amino-6-(5'-phosphoribosylamino)uracil. 2,5-Diamino-6-(5-phospho-D-ribosylamino)pyrimidin-4(3H)-one + H2O <=> 5-Amino-6-(5'-phosphoribosylamino)uracil + Ammonia (R03459, EC 3.5.4.26). Catalysed by diaminohydroxyphosphoribosylaminopyrimidine deaminase / 5-amino-6-(5-phosphoribosylamino)uracil reductase: IFE19_10240, IFE19_17415.
3. 5-Amino-6-(5'-phosphoribosylamino)uracil => 5-Amino-6-(5'-phospho-D-ribitylamino)uracil. 5-Amino-6-(5'-phospho-D-ribitylamino)uracil + NADP+ <=> 5-Amino-6-(5'-phosphoribosylamino)uracil + NADPH + H+ (R03458, EC 1.1.1.193). Catalysed by diaminohydroxyphosphoribosylaminopyrimidine deaminase / 5-amino-6-(5-phosphoribosylamino)uracil reductase: IFE19_10240, IFE19_17415.
4. 5-Amino-6-(5'-phospho-D-ribitylamino)uracil => 5-Amino-6-(1-D-ribitylamino)uracil. Reaction R07280. No gene is listed for this step.
5. New starting compound: D-Ribulose 5-phosphate => L-3,4-Dihydroxybutan-2-one 4-phosphate. D-Ribulose 5-phosphate <=> L-3,4-Dihydroxybutan-2-one 4-phosphate + Formate (R07281, EC 4.1.99.12). Catalysed by 3,4-dihydroxy 2-butanone 4-phosphate synthase / GTP cyclohydrolase II: ribB.
6. 5-Amino-6-(1-D-ribitylamino)uracil + L-3,4-Dihydroxybutan-2-one 4-phosphate => 6,7-Dimethyl-8-(D-ribityl)lumazine. 5-Amino-6-(1-D-ribitylamino)uracil + L-3,4-Dihydroxybutan-2-one 4-phosphate <=> 6,7-Dimethyl-8-(D-ribityl)lumazine + 2 H2O + Orthophosphate (R04457, EC 2.5.1.78). Catalysed by 6,7-dimethyl-8-ribityllumazine synthase: IFE19_10225.
7. 6,7-Dimethyl-8-(D-ribityl)lumazine => Riboflavin. 2 6,7-Dimethyl-8-(D-ribityl)lumazine <=> Riboflavin + 5-Amino-6-(1-D-ribitylamino)uracil (R00066, EC 2.5.1.9). Catalysed by riboflavin synthase: IFE19_10235.
8. Riboflavin => FMN. ATP + Riboflavin <=> ADP + FMN (R00549, EC 2.7.1.26). Catalysed by riboflavin kinase / FMN adenylyltransferase: IFE19_12790.
9. FMN => FAD. ATP + FMN <=> Diphosphate + FAD (R00161, EC 2.7.7.2). Catalysed by riboflavin kinase / FMN adenylyltransferase: IFE19_12790.

[Reaction sequence 9 (genes listed for only part of it)]
1. L-Glutamate => L-Glutamyl-tRNA(Glu). tRNA(Glu) + L-Glutamate + ATP <=> L-Glutamyl-tRNA(Glu) + Diphosphate + AMP (R05578, EC 6.1.1.17). Catalysed by glutamyl-tRNA synthetase: IFE19_07535, IFE19_08950.
2. L-Glutamyl-tRNA(Glu) => (S)-4-Amino-5-oxopentanoate. Reaction R04109. No gene is listed for this step.
3. (S)-4-Amino-5-oxopentanoate => 5-Aminolevulinate. Reaction R02272. No gene is listed for this step.
4. 5-Aminolevulinate => Porphobilinogen. 2 5-Aminolevulinate <=> Porphobilinogen + 2 H2O (R00036, EC 4.2.1.24). Catalysed by porphobilinogen synthase: hemB (IFE19_07205).
5. Porphobilinogen => Hydroxymethylbilane. 4 Porphobilinogen + H2O <=> Hydroxymethylbilane + 4 Ammonia (R00084, EC 2.5.1.61). Catalysed by hydroxymethylbilane synthase: hemC (IFE19_16355).
6. Hydroxymethylbilane => Uroporphyrinogen III. Hydroxymethylbilane <=> Uroporphyrinogen III + H2O (R03165, EC 4.2.1.75). Catalysed by uroporphyrinogen-III synthase: IFE19_16360.
7. Uroporphyrinogen III => Coproporphyrinogen III. Uroporphyrinogen III <=> Coproporphyrinogen III + 4 CO2 (R03197, EC 4.1.1.37). Catalysed by uroporphyrinogen decarboxylase: IFE19_16580.
8. Coproporphyrinogen III => Protoporphyrinogen IX. Coproporphyrinogen III + Oxygen <=> Protoporphyrinogen IX + 2 CO2 + 2 H2O (R03220, EC 1.3.3.3). Catalysed by coproporphyrinogen III oxidase: hemF (IFE19_11085).
9. Protoporphyrinogen IX => Protoporphyrin. Protoporphyrinogen IX + 3 Acceptor <=> Protoporphyrin + 3 Reduced acceptor (R12605, EC 1.3.99.-). Catalysed by protoporphyrinogen IX oxidase: IFE19_16570.
10. Protoporphyrin => Heme. Protoporphyrin + Fe2+ <=> Heme + 2 H+ (R00310, EC 4.98.1.1). Catalysed by protoporphyrin/coproporphyrin ferrochelatase: hemH (IFE19_16575).

[Reaction sequence 10 (genes listed for only part of it)]
1. Malonyl-[acyl-carrier protein] => Malonyl-[acp] methyl ester. Reaction R09543. No gene is listed for this step.
2. Malonyl-[acp] methyl ester => 3-Ketoglutaryl-[acp] methyl ester. Malonyl-[acp] methyl ester + Malonyl-[acyl-carrier protein] <=> 3-Ketoglutaryl-[acp] methyl ester + CO2 + Acyl-carrier protein (R10115, EC 2.3.1.179, 2.3.1.41). Catalysed by 3-oxoacyl-[acyl-carrier-protein] synthase I: fabB (IFE19_17360); 3-oxoacyl-[acyl-carrier-protein] synthase II: fabF (IFE19_06850).
3. 3-Ketoglutaryl-[acp] methyl ester => 3-Hydroxyglutaryl-[acp] methyl ester. 3-Ketoglutaryl-[acp] methyl ester + NADPH + H+ <=> 3-Hydroxyglutaryl-[acp] methyl ester + NADP+ (R10116, EC 1.1.1.100). Catalysed by 3-oxoacyl-[acyl-carrier protein] reductase: IFE19_00565, IFE19_04735, fabG (IFE19_06840), IFE19_08570, IFE19_13360.
4. 3-Hydroxyglutaryl-[acp] methyl ester => Enoylglutaryl-[acp] methyl ester. 3-Hydroxyglutaryl-[acp] methyl ester <=> Enoylglutaryl-[acp] methyl ester + H2O (R10117, EC 4.2.1.59). Catalysed by 3-hydroxyacyl-[acyl-carrier-protein] dehydratase: fabZ (IFE19_09080).
5. Enoylglutaryl-[acp] methyl ester => Glutaryl-[acp] methyl ester. Enoylglutaryl-[acp] methyl ester + NADPH + H+ <=> Glutaryl-[acp] methyl ester + NADP+ (R10118, EC 1.3.1.10). Catalysed by enoyl-[acyl-carrier protein] reductase I: IFE19_15980.
6. Glutaryl-[acp] methyl ester => 3-Ketopimeloyl-[acp] methyl ester. Glutaryl-[acp] methyl ester + Malonyl-[acyl-carrier protein] <=> 3-Ketopimeloyl-[acp] methyl ester + CO2 + Acyl-carrier protein (R10119, EC 2.3.1.179, 2.3.1.41). Catalysed by 3-oxoacyl-[acyl-carrier-protein] synthase I: fabB; 3-oxoacyl-[acyl-carrier-protein] synthase II: fabF.
7. 3-Ketopimeloyl-[acp] methyl ester => 3-Hydroxypimeloyl-[acp] methyl ester. 3-Ketopimeloyl-[acp] methyl ester + NADPH + H+ <=> 3-Hydroxypimeloyl-[acp] methyl ester + NADP+ (R10120, EC 1.1.1.100). Catalysed by 3-oxoacyl-[acyl-carrier protein] reductase: IFE19_00565, IFE19_04735, fabG, IFE19_08570, IFE19_13360.
8. 3-Hydroxypimeloyl-[acp] methyl ester => Enoylpimeloyl-[acp] methyl ester. 3-Hydroxypimeloyl-[acp] methyl ester <=> Enoylpimeloyl-[acp] methyl ester + H2O (R10121, EC 4.2.1.59). Catalysed by 3-hydroxyacyl-[acyl-carrier-protein] dehydratase: fabZ.
9. Enoylpimeloyl-[acp] methyl ester => Pimeloyl-[acyl-carrier protein] methyl ester. Enoylpimeloyl-[acp] methyl ester + NADPH + H+ <=> Pimeloyl-[acyl-carrier protein] methyl ester + NADP+ (R10122, EC 1.3.1.10). Catalysed by enoyl-[acyl-carrier protein] reductase I: IFE19_15980.
10. Pimeloyl-[acyl-carrier protein] methyl ester => Pimeloyl-[acyl-carrier protein]. Reaction R09725. No gene is listed for this step.

[Reaction sequence 11 (genes listed for only part of it)]
1. Chorismate <=> 4-Hydroxybenzoate. Reaction R01302. No gene is listed for this step.
2. 4-Hydroxybenzoate + all-trans-Polyprenyl diphosphate => 4-Hydroxy-3-polyprenylbenzoate. all-trans-Polyprenyl diphosphate + 4-Hydroxybenzoate <=> 4-Hydroxy-3-polyprenylbenzoate + Diphosphate (R05000, EC 2.5.1.39). Catalysed by 4-hydroxybenzoate polyprenyltransferase: IFE19_02820.
3. 4-Hydroxy-3-polyprenylbenzoate => 2-Polyprenylphenol. 2-Polyprenylphenol + CO2 <=> 4-Hydroxy-3-polyprenylbenzoate (R04985, EC 4.1.1.98). Catalysed by 4-hydroxy-3-polyprenylbenzoate decarboxylase: IFE19_12615; flavin prenyltransferase: IFE19_11585.
4. 2-Polyprenylphenol => 2-Polyprenyl-6-hydroxyphenol. Reaction R08768. No gene is listed for this step.
5. 2-Polyprenyl-6-hydroxyphenol => 2-Polyprenyl-6-methoxyphenol. 2-Polyprenyl-6-hydroxyphenol + S-Adenosyl-L-methionine <=> 2-Polyprenyl-6-methoxyphenol + S-Adenosyl-L-homocysteine (R08769, EC 2.1.1.222). Catalysed by 2-polyprenyl-6-hydroxyphenyl methylase / 3-demethylubiquinone-9 3-methyltransferase: ubiG (IFE19_15055).
6. 2-Polyprenyl-6-methoxyphenol => 2-Methoxy-6-all-trans-polyprenyl-1,4-benzoquinol. 2-Polyprenyl-6-methoxyphenol + Oxygen <=> 2-Methoxy-6-all-trans-polyprenyl-1,4-benzoquinol + H2O (R12658, EC 1.14.13.-). Catalysed by 2-octaprenyl-6-methoxyphenol hydroxylase: IFE19_16455.
7. 2-Methoxy-6-all-trans-polyprenyl-1,4-benzoquinol => 5-Methoxy-2-methyl-3-(all-trans-polyprenyl)benzene-1,4-diol. S-Adenosyl-L-methionine + 2-Methoxy-6-all-trans-polyprenyl-1,4-benzoquinol <=> S-Adenosyl-L-homocysteine + 5-Methoxy-2-methyl-3-(all-trans-polyprenyl)benzene-1,4-diol (R09737, EC 2.1.1.201). Catalysed by demethylmenaquinone methyltransferase / 2-methoxy-6-polyprenyl-1,4-benzoquinol methylase: IFE19_14920.
8. 5-Methoxy-2-methyl-3-(all-trans-polyprenyl)benzene-1,4-diol => 3-Demethylubiquinol. 5-Methoxy-2-methyl-3-(all-trans-polyprenyl)benzene-1,4-diol + Reduced acceptor + Oxygen <=> 3-Demethylubiquinol + Acceptor + H2O (R12067, EC 1.14.99.60). Catalysed by 3-demethoxyubiquinol 3-hydroxylase: IFE19_01625.
9. 3-Demethylubiquinol => Ubiquinol. S-Adenosyl-L-methionine + 3-Demethylubiquinol <=> S-Adenosyl-L-homocysteine + Ubiquinol (R12657, EC 2.1.1.64). Catalysed by 2-polyprenyl-6-hydroxyphenyl methylase / 3-demethylubiquinone-9 3-methyltransferase: ubiG.

[Reaction sequence 12]
1. L-Glutamine => Carbamoyl phosphate. 2 ATP + L-Glutamine + HCO3- + H2O <=> 2 ADP + Orthophosphate + L-Glutamate + Carbamoyl phosphate (R00575, EC 6.3.5.5). Catalysed by carbamoyl-phosphate synthase large subunit: carB (IFE19_13760); carbamoyl-phosphate synthase small subunit: carA (IFE19_13735).
2. Carbamoyl phosphate => N-Carbamoyl-L-aspartate. Carbamoyl phosphate + L-Aspartate <=> Orthophosphate + N-Carbamoyl-L-aspartate (R01397, EC 2.1.3.2). Catalysed by aspartate carbamoyltransferase catalytic subunit: IFE19_07995.
3. N-Carbamoyl-L-aspartate => (S)-Dihydroorotate. (S)-Dihydroorotate + H2O <=> N-Carbamoyl-L-aspartate (R01993, EC 3.5.2.3). Catalysed by dihydroorotase: pyrC (IFE19_07990), IFE19_13385.
4. (S)-Dihydroorotate => Orotate. (S)-Dihydroorotate + Quinone <=> Orotate + Hydroquinone (R01868, EC 1.3.5.2). Catalysed by dihydroorotate dehydrogenase: IFE19_14085.
5. Orotate + 5-Phospho-alpha-D-ribose 1-diphosphate => Orotidine 5'-phosphate. Orotidine 5'-phosphate + Diphosphate <=> Orotate + 5-Phospho-alpha-D-ribose 1-diphosphate (R01870, EC 2.4.2.10). Catalysed by orotate phosphoribosyltransferase: pyrE (IFE19_07115).
6. Orotidine 5'-phosphate => UMP. Orotidine 5'-phosphate <=> UMP + CO2 (R00965, EC 4.1.1.23). Catalysed by orotidine-5'-phosphate decarboxylase: pyrF (IFE19_16180).

[Reaction sequence 13 (genes listed for only part of it)]
1. L-Glutamyl-tRNA(Glu) => (S)-4-Amino-5-oxopentanoate. Reaction R04109. No gene is listed for this step.
2. (S)-4-Amino-5-oxopentanoate => 5-Aminolevulinate. Reaction R02272. No gene is listed for this step.
3. 5-Aminolevulinate => Porphobilinogen. Reaction R00036 (hemB), as in step 4 of reaction sequence 9.
4. Porphobilinogen => Hydroxymethylbilane. Reaction R00084 (hemC), as in step 5 of reaction sequence 9.
5. Hydroxymethylbilane => Uroporphyrinogen III. Reaction R03165 (IFE19_16360), as in step 6 of reaction sequence 9.
6. Uroporphyrinogen III => Precorrin 2. 2 S-Adenosyl-L-methionine + Uroporphyrinogen III <=> 2 S-Adenosyl-L-homocysteine + Precorrin 2 (R03194, EC 2.1.1.107). Catalysed by uroporphyrin-III C-methyltransferase / precorrin-2 dehydrogenase / sirohydrochlorin ferrochelatase: cobA (IFE19_08615).
7. Precorrin 2 => Sirohydrochlorin. Precorrin 2 + NAD+ <=> Sirohydrochlorin + NADH + H+ (R03947, EC 1.3.1.76). Catalysed by uroporphyrin-III C-methyltransferase / precorrin-2 dehydrogenase / sirohydrochlorin ferrochelatase: cobA.
8. Sirohydrochlorin => Siroheme. Siroheme + 2 H+ <=> Fe2+ + Sirohydrochlorin (R02864, EC 4.99.1.4). Catalysed by uroporphyrin-III C-methyltransferase / precorrin-2 dehydrogenase / sirohydrochlorin ferrochelatase: cobA.

[Reaction sequence 14 (genes listed for only part of it)]
1. Sulfur-carrier protein => Adenylyl-[sulfur-carrier protein]. Reaction R07459. No gene is listed for this step.
2. Adenylyl-[sulfur-carrier protein] => Thiocarboxy-[sulfur-carrier protein]. Reaction R07461. No gene is listed for this step.
3. New starting compound: Glycine => Iminoglycine. Glycine + Oxygen <=> Iminoglycine + Hydrogen peroxide (R07463, EC 1.4.3.19). Catalysed by glycine oxidase: IFE19_06190.
4. 1-Deoxy-D-xylulose 5-phosphate + Iminoglycine + Thiocarboxy-[sulfur-carrier protein] => 2-[(2R,5Z)-2-Carboxy-4-methylthiazol-5(2H)-ylidene]ethyl phosphate. 1-Deoxy-D-xylulose 5-phosphate + Iminoglycine + Thiocarboxy-[sulfur-carrier protein] <=> 2-[(2R,5Z)-2-Carboxy-4-methylthiazol-5(2H)-ylidene]ethyl phosphate + Sulfur-carrier protein + 2 H2O (R10247, EC 2.8.1.10). Catalysed by thiazole synthase: IFE19_07050.
5. 2-[(2R,5Z)-2-Carboxy-4-methylthiazol-5(2H)-ylidene]ethyl phosphate => 2-(2-Carboxy-4-methylthiazol-5-yl)ethyl phosphate. Reaction R09977. No gene is listed for this step.
6. New starting compound: Aminoimidazole ribotide => 4-Amino-2-methyl-5-(phosphooxymethyl)pyrimidine. Aminoimidazole ribotide + S-Adenosyl-L-methionine <=> 4-Amino-2-methyl-5-(phosphooxymethyl)pyrimidine + 5'-Deoxyadenosine + L-Methionine + Formate + CO (R03472, EC 4.1.99.17). Catalysed by phosphomethylpyrimidine synthase: thiC (IFE19_02450).
7. 4-Amino-2-methyl-5-(phosphooxymethyl)pyrimidine => 4-Amino-5-hydroxymethyl-2-methylpyrimidine diphosphate. ATP + 4-Amino-2-methyl-5-(phosphooxymethyl)pyrimidine <=> ADP + 4-Amino-5-hydroxymethyl-2-methylpyrimidine diphosphate (R04509, EC 2.7.4.7). Catalysed by hydroxymethylpyrimidine/phosphomethylpyrimidine kinase: thiD (IFE19_02640).
8. 4-Amino-5-hydroxymethyl-2-methylpyrimidine diphosphate + 2-(2-Carboxy-4-methylthiazol-5-yl)ethyl phosphate => Thiamin monophosphate. 4-Amino-5-hydroxymethyl-2-methylpyrimidine diphosphate + 2-(2-Carboxy-4-methylthiazol-5-yl)ethyl phosphate <=> Thiamin monophosphate + Diphosphate + CO2 (R10712, EC 2.5.1.3). Catalysed by thiamine-phosphate pyrophosphorylase: thiE (IFE19_11485), IFE19_16500.
9. Thiamin monophosphate => Thiamin diphosphate. ATP + Thiamin monophosphate <=> ADP + Thiamin diphosphate (R00617, EC 2.7.4.16). Catalysed by thiamine-monophosphate kinase: thiL (IFE19_10215).

[Reaction sequence 15 (genes listed for only part of it)]
1. D-Erythrose 4-phosphate <=> 4-Phospho-D-erythronate. Reaction R01825. No gene is listed for this step.
2. 4-Phospho-D-erythronate <=> 2-Oxo-3-hydroxy-4-phosphobutanoate. Reaction R04210. No gene is listed for this step.
3. 2-Oxo-3-hydroxy-4-phosphobutanoate <=> O-Phospho-4-hydroxy-L-threonine. O-Phospho-4-hydroxy-L-threonine + 2-Oxoglutarate <=> 2-Oxo-3-hydroxy-4-phosphobutanoate + L-Glutamate (R05085, EC 2.6.1.52). Catalysed by phosphoserine aminotransferase: IFE19_12310.
4. O-Phospho-4-hydroxy-L-threonine => 2-Amino-3-oxo-4-phosphonooxybutyrate. O-Phospho-4-hydroxy-L-threonine + NAD+ <=> 2-Amino-3-oxo-4-phosphonooxybutyrate + NADH + H+ (R05681, EC 1.1.1.262). Catalysed by 4-hydroxythreonine-4-phosphate dehydrogenase: pdxA (IFE19_06890).
5. 2-Amino-3-oxo-4-phosphonooxybutyrate => 3-Amino-2-oxopropyl phosphate. 2-Amino-3-oxo-4-phosphonooxybutyrate <=> 3-Amino-2-oxopropyl phosphate + CO2 (R07406, EC 1.1.1.262). Catalysed by 4-hydroxythreonine-4-phosphate dehydrogenase: pdxA.
6. 3-Amino-2-oxopropyl phosphate => Pyridoxine phosphate. 3-Amino-2-oxopropyl phosphate + 1-Deoxy-D-xylulose 5-phosphate <=> Pyridoxine phosphate + Orthophosphate + 2 H2O (R05838, EC 2.6.99.2). Catalysed by pyridoxine 5-phosphate synthase: IFE19_07120.
7. Pyridoxine phosphate => Pyridoxal phosphate. Pyridoxine phosphate + Oxygen <=> Hydrogen peroxide + Pyridoxal phosphate (R00278, EC 1.4.3.5). Catalysed by pyridoxamine 5'-phosphate oxidase: pdxH (IFE19_10605).

[Reaction sequence 16 (genes listed for only part of it)]
1. Tetrahydrofolate => 5,10-Methylenetetrahydrofolate. 5,10-Methylenetetrahydrofolate + Glycine + H2O <=> Tetrahydrofolate + L-Serine (R00945, EC 2.1.2.1). Catalysed by glycine hydroxymethyltransferase: IFE19_10250.
2. 5,10-Methylenetetrahydrofolate <=> 5,10-Methenyltetrahydrofolate. 5,10-Methylenetetrahydrofolate + NADP+ <=> 5,10-Methenyltetrahydrofolate + NADPH (R01220, EC 1.5.1.5). Catalysed by methylenetetrahydrofolate dehydrogenase (NADP+) / methenyltetrahydrofolate cyclohydrolase: folD (IFE19_10395).
3. 5,10-Methenyltetrahydrofolate <=> 10-Formyltetrahydrofolate. 5,10-Methenyltetrahydrofolate + H2O <=> 10-Formyltetrahydrofolate + H+ (R01655, EC 3.5.4.9). Catalysed by methylenetetrahydrofolate dehydrogenase (NADP+) / methenyltetrahydrofolate cyclohydrolase: folD.
4. 10-Formyltetrahydrofolate => Tetrahydrofolate. Reaction R00943. No gene is listed for this step.

[Further reactions]
Hydrogenobyrinate a,c diamide => Cob(II)yrinate a,c diamide. Hydrogenobyrinate a,c diamide + Cobalt ion + ATP + H2O <=> Cob(II)yrinate a,c diamide + Orthophosphate + ADP + H+ (R05227, EC 6.6.1.2). Catalysed by cobaltochelatase CobS: cobS (IFE19_07255); cobaltochelatase CobT: cobT (IFE19_01635).
Demethylmenaquinol => Menaquinol. Demethylmenaquinol + S-Adenosyl-L-methionine <=> Menaquinol + S-Adenosyl-L-homocysteine (R09736, EC 2.1.1.163). Catalysed by demethylmenaquinone methyltransferase / 2-methoxy-6-polyprenyl-1,4-benzoquinol methylase: IFE19_14920.
Cob(II)yrinate a,c diamide => Adenosyl cobyrinate a,c diamide. 2 ATP + 2 Cob(II)yrinate a,c diamide + [Reduced NADPH---hemoprotein reductase] <=> 2 Triphosphate + 2 Adenosyl cobyrinate a,c diamide + [Oxidized NADPH---hemoprotein reductase] (R12184, EC 2.5.1.17). Catalysed by cob(I)alamin adenosyltransferase: IFE19_00740.
Coproporphyrin III => Fe-coproporphyrin III. Fe-coproporphyrin III + 2 H+ <=> Coproporphyrin III + Fe2+ (R11329, EC 4.99.1.9). Catalysed by protoporphyrin/coproporphyrin ferrochelatase: hemH.
L-Tryptophan => L-Formylkynurenine. L-Tryptophan + Oxygen <=> L-Formylkynurenine (R00678, EC 1.13.11.11). Catalysed by tryptophan 2,3-dioxygenase: IFE19_01070.
Glycine => 5-Aminolevulinate. Succinyl-CoA + Glycine <=> 5-Aminolevulinate + CoA + CO2 (R00830, EC 2.3.1.37). Catalysed by 5-aminolevulinate synthase: hemA (IFE19_10260).
D-Glucose 1-phosphate => UDP-glucose. UTP + D-Glucose 1-phosphate <=> Diphosphate + UDP-glucose (R00289, EC 2.7.7.9). Catalysed by UTP--glucose-1-phosphate uridylyltransferase: galU (IFE19_17380).
UDP-glucose => UDP-glucuronate. UDP-glucose + H2O + 2 NAD+ <=> UDP-glucuronate + 2 NADH + 2 H+ (R00286, EC 1.1.1.22). Catalysed by UDPglucose 6-dehydrogenase: IFE19_14395.
Dethiobiotin => Biotin. Dethiobiotin + Sulfur donor + 2 S-Adenosyl-L-methionine + 2 e- + 2 H+ <=> Biotin + 2 L-Methionine + 2 5'-Deoxyadenosine (R01078, EC 2.8.1.6). Catalysed by biotin synthase: bioB (IFE19_00705).
L-Valine <=> 3-Methyl-2-oxobutanoic acid. L-Valine + 2-Oxoglutarate <=> 3-Methyl-2-oxobutanoic acid + L-Glutamate (R01214, EC 2.6.1.42). Catalysed by branched-chain amino acid aminotransferase: IFE19_11775, IFE19_15620.
3-Aminopropanal => beta-Alanine. 3-Aminopropanal + NAD+ + H2O <=> beta-Alanine + NADH + H+ (R00904, EC 1.2.1.3). Catalysed by aldehyde dehydrogenase (NAD+): IFE19_04740.
Chorismate => 4-Amino-4-deoxychorismate. Chorismate + L-Glutamine <=> 4-Amino-4-deoxychorismate + L-Glutamate (R01716, EC 2.6.1.85). Catalysed by para-aminobenzoate synthetase component I: IFE19_00205.
Phylloquinone => Phylloquinol. Phylloquinone + NADH + H+ <=> Phylloquinol + NAD+ (R03816, EC 1.6.5.2). Catalysed by NAD(P)H dehydrogenase (quinone): wrbA (IFE19_08195).
Heme => Heme O. Heme + H2O + trans,trans-Farnesyl diphosphate <=> Heme O + Diphosphate (R07411, EC 2.5.1.141). Catalysed by heme o synthase: IFE19_14155.
Heme O => Heme A. Heme O + H2O + 2 Acceptor <=> Heme A + 2 Reduced acceptor (R07412, EC 1.17.99.9). Catalysed by heme a synthase: IFE19_10145.
GTP => 7,8-Dihydroneopterin 3'-triphosphate. GTP + H2O <=> 7,8-Dihydroneopterin 3'-triphosphate + Formate (R00424, EC 3.5.4.16). Catalysed by GTP cyclohydrolase IA: folE.
7,8-Dihydroneopterin 3'-triphosphate => 6-Pyruvoyltetrahydropterin. 7,8-Dihydroneopterin 3'-triphosphate <=> 6-Pyruvoyltetrahydropterin + Triphosphate (R04286, EC 4.2.3.12). Catalysed by 6-pyruvoyltetrahydropterin/6-carboxytetrahydropterin synthase: IFE19_02300.
4-Methyl-5-(2-phosphooxyethyl)thiazole + 4-Amino-5-hydroxymethyl-2-methylpyrimidine diphosphate => Thiamin monophosphate. 4-Amino-5-hydroxymethyl-2-methylpyrimidine diphosphate + 4-Methyl-5-(2-phosphooxyethyl)thiazole <=> Diphosphate + Thiamin monophosphate (R03223, EC 2.5.1.3). Catalysed by thiamine-phosphate pyrophosphorylase: thiE, IFE19_16500.
Menaquinone => Menaquinol. Menaquinone + H+ + NADH <=> Menaquinol + NAD+ (R02964, EC 1.6.5.2). Catalysed by NAD(P)H dehydrogenase (quinone): wrbA.
NAD+ => NADP+. ATP + NAD+ <=> ADP + NADP+ (R00104, EC 2.7.1.23). Catalysed by NAD+ kinase: IFE19_06215.
Dihydrofolate <=> Folate. Dihydrofolate + NAD+ <=> Folate + NADH + H+ (R02235, EC 1.5.1.3). Catalysed by dihydrofolate reductase: IFE19_08695.
Folate => Tetrahydrofolate. Tetrahydrofolate + 2 NAD+ <=> Folate + 2 NADH + 2 H+ (R00937, EC 1.5.1.3). Catalysed by dihydrofolate reductase: IFE19_08695.
Tetrahydrofolate <=> THF-L-glutamate. ATP + Tetrahydrofolate + L-Glutamate <=> ADP + Orthophosphate + THF-L-glutamate (R00942, EC 6.3.2.17). Catalysed by dihydrofolate synthase / folylpolyglutamate synthase: IFE19_00100.
Folate => Tetrahydrofolate. Tetrahydrofolate + 2 NADP+ <=> Folate + 2 NADPH + 2 H+ (R00940, EC 1.5.1.3). Catalysed by dihydrofolate reductase: IFE19_08695.
Dihydrofolate <=> Folate. Dihydrofolate + NADP+ <=> Folate + NADPH + H+ (R02236, EC 1.5.1.3). Catalysed by dihydrofolate reductase: IFE19_08695.
UDP-glucuronate <=> UDP-D-galacturonate (R01385, EC 5.1.3.6). Catalysed by UDP-glucuronate 4-epimerase: IFE19_15790.
4-Amino-5-hydroxymethyl-2-methylpyrimidine => 4-Amino-2-methyl-5-(phosphooxymethyl)pyrimidine. ATP + 4-Amino-5-hydroxymethyl-2-methylpyrimidine <=> ADP + 4-Amino-2-methyl-5-(phosphooxymethyl)pyrimidine (R03471, EC 2.7.1.49). Catalysed by hydroxymethylpyrimidine/phosphomethylpyrimidine kinase: thiD.
Enzyme N6-(dihydrolipoyl)lysine <=> Enzyme N6-(lipoyl)lysine. Enzyme N6-(dihydrolipoyl)lysine + NAD+ <=> Enzyme N6-(lipoyl)lysine + NADH + H+ (R07618, EC 1.8.1.4). Catalysed by dihydrolipoyl dehydrogenase: lpdA (IFE19_00555), lpdA (IFE19_00780), lpdA (IFE19_08275).
L-Methionine => S-Adenosyl-L-methionine. Orthophosphate + Diphosphate + S-Adenosyl-L-methionine <=> ATP + L-Methionine + H2O (R00177, EC 2.5.1.6). Catalysed by S-adenosylmethionine synthetase: IFE19_16370.
Nicotinamide => Nicotinate. Nicotinamide + H2O <=> Nicotinate + Ammonia (R01268, EC 3.5.1.19). Catalysed by nicotinamidase/pyrazinamidase: pncA (IFE19_12840).
Nicotinate => Nicotinate D-ribonucleotide. Nicotinate D-ribonucleotide + Diphosphate + ADP + Orthophosphate <=> Nicotinate + 5-Phospho-alpha-D-ribose 1-diphosphate + ATP + H2O + H+ (R01724, EC 6.3.4.21). Catalysed by nicotinate phosphoribosyltransferase: IFE19_02780.
Cob(I)alamin => Cobamide coenzyme. ATP + Cob(I)alamin <=> Triphosphate + Cobamide coenzyme (R01492, EC 2.5.1.17). Catalysed by cob(I)alamin adenosyltransferase: IFE19_00740.
3-(4-Hydroxyphenyl)pyruvate => Homogentisate. 3-(4-Hydroxyphenyl)pyruvate + Oxygen <=> Homogentisate + CO2 (R02521, EC 1.13.11.27). Catalysed by 4-hydroxyphenylpyruvate dioxygenase: hppD (IFE19_01610).
L-Cysteine => [Enzyme]-S-sulfanylcysteine. [Enzyme]-cysteine + L-Cysteine <=> [Enzyme]-S-sulfanylcysteine + L-Alanine (R07460, EC 2.8.1.7). Catalysed by cysteine desulfurase: IFE19_08750.
7,8-Dihydrobiopterin => Tetrahydrobiopterin. Tetrahydrobiopterin + NADP+ <=> 7,8-Dihydrobiopterin + NADPH + H+ (R11765, EC 1.5.1.3). Catalysed by dihydrofolate reductase: IFE19_08695.
THF-polyglutamate <=> THF-polyglutamate. ATP + THF-polyglutamate(n) + L-Glutamate <=> ADP + Orthophosphate + THF-polyglutamate(n+1) (R04241, EC 6.3.2.17). Catalysed by dihydrofolate synthase / folylpolyglutamate synthase: IFE19_00100.

The pathway described above: Biosynthesis of cofactors - Brevundimonas pondensis
KEGG pathway bpon01240
Class: Pathway map

[Modules complete in this genome]
Tetrahydrofolate biosynthesis, GTP => THF (M00126)
Adenine ribonucleotide biosynthesis, IMP => ADP,ATP (M00049)
Pyrimidine ribonucleotide biosynthesis, UMP => UDP/UTP,CDP/CTP (M00052)
NAD biosynthesis, aspartate => quinolinate => NAD (M00115)
Glutathione biosynthesis, glutamate => glutathione (M00118)
Coenzyme A biosynthesis, pantothenate => CoA (M00120)
Lipoic acid biosynthesis, plants and bacteria, octanoyl-ACP => dihydrolipoyl-E2/H (M00881)
